CoA synthesis in Streptococcus sanguinis SK115
Subsystem of AGORA2 Streptococcus sanguinis SK115, a genome-scale metabolic model of Streptococcus sanguinis SK115, version 2.01. It holds 10 reactions and 13 genes.

reaction | equation | compartment | EC | gene rule | PMID
2 dehydropantoate formaldehyde lyase 3 methyl 2 oxobutanoate forming | 2-Dehydropantoate <=> 3-methyl-2-oxobutanoate + formaldehyde | cytosol | - | HMPREF9382_RS02405 or WP_002907656.1 | -
acyl-carrier protein synthase | apoprotein + CoA => acyl carrier protein + H+ + adenosine 3,5-bismonophosphate(4-) | cytosol | 2.7.8.7 | HMPREF9382_RS05045 or (HMPREF9382_RS07330 or WP_002906672.1) | -
2 dehydropantoate 2 reductase | 2-Dehydropantoate + H+ + NADPH <=> NADP+ + (R)-Pantoate | cytosol | 1.1.1.169 | ilvC or HMPREF9382_RS00675 | -
Pantothenate Kinase | ATP + (R)-Pantothenate => D-4-Phosphopantothenate + ADP + H+ | cytosol | 2.7.1.33 | 888810.3.771_8.peg | -
Phosphopantothenate-Cysteine Ligase | D-4-Phosphopantothenate + ATP + L-cysteine => N-((R)-4-Phosphopantothenoyl)-L-cysteine + AMP + H+ + Diphosphate | cytosol | 6.3.2.-, 6.3.2.5 | HMPREF9382_RS07965 | -
Phosphopantothenoylcysteine Decarboxylase | N-((R)-4-Phosphopantothenoyl)-L-cysteine + H+ => CO2 + Pantetheine 4-phosphate | cytosol | 4.1.1.36 | 888810.3.619.peg | -
Phosphopantetheine Adenylyltransferase (Ec 2.7.7.3) | ATP + H+ + Pantetheine 4-phosphate => Dephospho-CoA + Diphosphate | cytosol | - | 888810.3.1162_15.peg | -
Dephospho Coenzyme A Kinase | ATP + Dephospho-CoA => ADP + CoA + H+ | cytosol | 2.7.1.24 | 888810.3.200_12.peg | -
ATP:Pantothenate 4-Phosphotransferase | ATP + pantetheine <=> ADP + H+ + Pantetheine 4-phosphate | cytosol | 2.7.1.33 | 888810.3.771_8.peg | -
(R)-4-Phosphopantothenate:L-Cysteine Ligase Ec:6.3.2.5 | D-4-Phosphopantothenate + CTP + L-cysteine => N-((R)-4-Phosphopantothenoyl)-L-cysteine + CMP + H+ + Diphosphate | cytosol | 6.3.2.5 | 888810.3.620.peg | -